SRR9220178.asm1 (Gibbons-Lab/2021_microbiome_course_data): Riboflavin metabolism
Organism: an organism or community that the file does not name
3 reactions and 5 genes.
The model file names no subsystems; reactions are grouped by the subsystem or pathway that their identifiers have in BiGG, VMH, KEGG or MetaCyc, so a group may be only a fragment of its pathway.

1. Acid phosphatase (FMN) (ACP1_FMN), EC 3.1.3.102, 3.1.3.2
   FMN C17H19N4O9P + H2O => Phosphate + Riboflavin C17H20N4O6  (cytosol)
   Genes: k141_38_22 or k141_38_64 or k141_5_39

2. GTP cyclohydrolase II (GTPCII)
   GTP + 3 H2O => 2 5 Diamino 6 hydroxy 4 5 phosphoribosylamino pyrimidine + Formate + 2 H+ + Diphosphate  (cytosol)
   Genes: k141_53_55

3. Diaminohydroxyphosphoribosylaminopyrimidine deaminase (DHPPDA)
   2 5 Diamino 6 hydroxy 4 5 phosphoribosylamino pyrimidine + H2O + H+ => 5-Amino-6-(5'-phosphoribosylamino)uracil + Ammonium  (cytosol)
   Genes: k141_53_57

Genes: k141_38_22, k141_38_64, k141_5_39, k141_53_57, k141_53_55